AGORA2 Bacillus cereus VD166: Pyrimidine catabolism
Organism: Bacillus cereus VD166
21 reactions and 32 genes.

- 2-Deoxy-5-hydroxymethylcytidine-5-diphosphate + ATP <-> 2-Deoxy-5-hydroxymethylcytidine-5-triphosphate + ADP in the cytosol. ATP:2-deoxy-5-hydroxymethylcytidine-5-diphosphate phosphotransferase, encoded by WP_000415883.1.
- cytosine + H2O + H+ -> Ammonium + uracil in the cytosol. Cytosine Deaminase (EC 3.5.4.1), encoded by IK9_RS02020.
- phosphate + Uridine <-> alpha-D-Ribose 1-phosphate + uracil in the cytosol. Pyrimidine-Nucleoside Phosphorylase (Uracil) (EC 2.4.2.2, 2.4.2.3), encoded by IK9_RS15165 or WP_002093946.1 or WP_001243069.1 or IK9_RS04065.
- cytosine + alpha-D-Ribose 1-phosphate <-> Cytidine + phosphate in the cytosol. pyrimidine nucleoside phosphorylase cytosine (EC 2.4.2.2), encoded by WP_002093946.1 or IK9_RS15165 or IK9_RS04065 or WP_001243069.1.
- Cytidine + H2O + H+ -> Ammonium + Uridine in the cytosol. Cytidine Deaminase (EC 3.5.4.5), encoded by (WP_000358545.1 or WP_001086283.1 or IK9_RS15160 or IK9_RS02975) or IK9_RS03580.
- dCTP + 2 H2O -> dUMP + Ammonium + Diphosphate in the cytosol. dCTP aminohydrolase (dUMP-forming), encoded by WP_001086283.1 or WP_000358545.1 or IK9_RS02975 or IK9_RS15160.
- dUMP + H2O -> Deoxyuridine + phosphate in the cytosol. 5-Nucleotidase (dUMP) (EC 3.1.3.5, 3.1.3.89), encoded by IK9_RS09290 or IK9_RS03990.
- (S)-dihydroorotate + NAD+ -> H+ + NADH + Orotate in the cytosol. NAD dependent dihydoorotic acid dehydrogenase, encoded by 1053240.3.992_10.peg or 1053240.3.993_11.peg.
- 5,6-dihydrouracil + H2O -> N-carbamoyl-beta-alaninate + H+ in the cytosol. Dihydropyrimidinase (5, 6-Dihydrouracil) (EC 3.5.2.2), encoded by IK9_RS29780 or IK9_RS07675 or IK9_RS13685 or IK9_RS11370.
- dUTP + H2O -> dUMP + H+ + Diphosphate in the cytosol. DUTP Diphosphatase (EC 3.6.1.-, 3.6.1.23, 3.6.1.9), encoded by (IK9_RS30810 or WP_001053644.1) or (WP_001110124.1 or IK9_RS29480 or WP_000796253.1 or IK9_RS24910 or IK9_RS17375 or IK9_RS11460 or WP_001279957.1).
- 5-Methylcytosine + H2O + H+ -> Ammonium + Thymine in the cytosol. 5-Methylcytosine aminohydrolase (EC 3.5.4.1), encoded by IK9_RS02020.
- H+ + NADH + Thymine -> 5,6-dihydrothymine + NAD+ in the cytosol. 5, 6-Dihydrothymine:NAD+ Oxidoreductase (EC 1.3.1.1), encoded by WP_001228139.1 or IK9_RS10230.
- 5,6-dihydrothymine + H2O -> 3-Ureidoisobutyrate + H+ in the cytosol. Dihydropyrimidinase (Dihydrothymine) (EC 3.5.2.2), encoded by IK9_RS13685 or IK9_RS11370 or IK9_RS07675 or IK9_RS29780.
- H2O + UMP -> phosphate + Uridine in the cytosol. 5-Nucleotidase (UMP) (EC 3.1.3.5), encoded by IK9_RS03990 or IK9_RS09290.
- CMP + H2O -> Cytidine + phosphate in the cytosol. 5-Nucleotidase (CMP) (EC 3.1.3.5, 3.1.3.91), encoded by IK9_RS03990 or IK9_RS09290.
- dTMP + H2O -> phosphate + Thymidine in the cytosol. 5-Nucleotidase (dTMP) (EC 3.1.3.35, 3.1.3.5, 3.1.3.89), encoded by IK9_RS09290 or IK9_RS03990.
- 5,6-dihydrouracil + NAD+ -> H+ + NADH + uracil in the cytosol. 5, 6-Dihydrouracil:NAD+ Oxidoreductase (EC 1.3.1.1), encoded by WP_001228139.1 or IK9_RS10230.
- dCMP + H2O + H+ -> dUMP + Ammonium in the cytosol. dCMP deaminase irreversible, encoded by IK9_RS02840.
- Deoxycytidine + H2O + H+ -> Deoxyuridine + Ammonium in the cytosol. Deoxycytidine Deaminase (EC 3.5.4.5), encoded by (IK9_RS15160 or IK9_RS02975 or WP_000358545.1 or WP_001086283.1) or IK9_RS03580.
- dCMP + H2O -> Deoxycytidine + phosphate in the cytosol. 5-Nucleotidase (dCMP) (EC 3.1.3.5, 3.1.3.89), encoded by IK9_RS09290 or IK9_RS03990.
- ATP + Deoxycytidine -> ADP + dCMP + H+ in the cytosol. ATP:Deoxycitidine 5-Phosphotransferase (EC 2.7.1.74), encoded by WP_001053585.1.

Genes: WP_000415883.1, IK9_RS02020, WP_000358545.1, WP_001086283.1, IK9_RS15160, IK9_RS02975, IK9_RS03580, IK9_RS02840, 1053240.3.992_10.peg, 1053240.3.993_11.peg, IK9_RS29780, IK9_RS07675, IK9_RS13685, IK9_RS11370, IK9_RS30810, WP_001053644.1, WP_001110124.1, IK9_RS29480, WP_000796253.1, IK9_RS24910, IK9_RS17375, IK9_RS11460, WP_001279957.1, IK9_RS09290, IK9_RS03990, WP_002093946.1, IK9_RS15165, IK9_RS04065, WP_001243069.1, WP_001228139.1, IK9_RS10230, WP_001053585.1